A KEGG organism pathway
Organism: Cutibacterium acnes 6609 (Prokaryotes > Bacteria > Actinomycetota > Cutibacterium)
The steps and any description are KEGG's general ones. This genome's genes are matched to them by orthology.

Reaction sequence 1:
1) beta-D-Glucose 6-phosphate => D-Glucono-1,5-lactone 6-phosphate. beta-D-Glucose 6-phosphate + NADP+ <=> D-Glucono-1,5-lactone 6-phosphate + NADPH + H+ (R02736, EC 1.1.1.363, 1.1.1.49). Catalysed by glucose-6-phosphate 1-dehydrogenase: TIB1ST10_08020. Alternatively: beta-D-Glucose 6-phosphate + NAD+ <=> D-Glucono-1,5-lactone 6-phosphate + NADH + H+ (R10907, EC 1.1.1.363). Catalysed by glucose-6-phosphate 1-dehydrogenase: TIB1ST10_08020.
2) D-Glucono-1,5-lactone 6-phosphate => 6-Phospho-D-gluconate. D-Glucono-1,5-lactone 6-phosphate + H2O <=> 6-Phospho-D-gluconate (R02035, EC 3.1.1.31). Catalysed by 6-phosphogluconolactonase: TIB1ST10_08030; 6-phosphogluconolactonase: TIB1ST10_07830.
3) 6-Phospho-D-gluconate => D-Ribulose 5-phosphate. 6-Phospho-D-gluconate + NADP+ <=> D-Ribulose 5-phosphate + CO2 + NADPH + H+ (R01528, EC 1.1.1.44). Catalysed by 6-phosphogluconate dehydrogenase: TIB1ST10_08375. Alternatively: 6-Phospho-D-gluconate + NAD+ <=> D-Ribulose 5-phosphate + CO2 + NADH + H+ (R10221, EC 1.1.1.343). Catalysed by 6-phosphogluconate dehydrogenase: TIB1ST10_08375.
4) D-Ribulose 5-phosphate <=> D-Xylulose 5-phosphate (R01529, EC 5.1.3.1). Catalysed by ribulose-phosphate 3-epimerase: TIB1ST10_06155.
5) From the product of step 3: D-Ribulose 5-phosphate <=> D-Ribose 5-phosphate. D-Ribose 5-phosphate <=> D-Ribulose 5-phosphate (R01056, EC 5.3.1.6). Catalysed by ribose 5-phosphate isomerase B: TIB1ST10_08345, TIB1ST10_11835.
6) D-Ribose 5-phosphate + D-Xylulose 5-phosphate <=> Sedoheptulose 7-phosphate + D-Glyceraldehyde 3-phosphate. Sedoheptulose 7-phosphate + D-Glyceraldehyde 3-phosphate <=> D-Ribose 5-phosphate + D-Xylulose 5-phosphate (R01641, EC 2.2.1.1). Catalysed by transketolase: TIB1ST10_11805.
7) Sedoheptulose 7-phosphate + D-Glyceraldehyde 3-phosphate <=> D-Erythrose 4-phosphate + D-Fructose 6-phosphate (R08575, EC 2.2.1.2). Catalysed by transaldolase: TIB1ST10_02320.
8) D-Erythrose 4-phosphate + D-Xylulose 5-phosphate <=> D-Fructose 6-phosphate + D-Glyceraldehyde 3-phosphate. D-Fructose 6-phosphate + D-Glyceraldehyde 3-phosphate <=> D-Erythrose 4-phosphate + D-Xylulose 5-phosphate (R01067, EC 2.2.1.1). Catalysed by transketolase: TIB1ST10_11805.
9) D-Fructose 6-phosphate <=> alpha-D-Glucose 6-phosphate. alpha-D-Glucose 6-phosphate <=> D-Fructose 6-phosphate (R13199, EC 5.3.1.9). Catalysed by glucose-6-phosphate isomerase: pgi (TIB1ST10_10840).
10) alpha-D-Glucose 6-phosphate <=> beta-D-Glucose 6-phosphate (R02739, EC 5.3.1.9). Catalysed by glucose-6-phosphate isomerase: pgi.

Reaction sequence 2:
1) alpha-D-Glucose => alpha-D-Glucose 6-phosphate. ATP + alpha-D-Glucose <=> ADP + alpha-D-Glucose 6-phosphate (R01786, EC 2.7.1.2). Catalysed by glucokinase: TIB1ST10_03730, TIB1ST10_10505. Alternatively: Polyphosphate + alpha-D-Glucose <=> Polyphosphate + alpha-D-Glucose 6-phosphate (R02189, EC 2.7.1.63). Catalysed by polyphosphate glucokinase: TIB1ST10_10790.
2) alpha-D-Glucose 6-phosphate <=> D-Fructose 6-phosphate. Reaction R13199 (pgi), as in step 9 of reaction sequence 1.
3) D-Fructose 6-phosphate => D-Fructose 1,6-bisphosphate. ATP + D-Fructose 6-phosphate <=> ADP + D-Fructose 1,6-bisphosphate (R00756, EC 2.7.1.11). Catalysed by 6-phosphofructokinase 1: TIB1ST10_11545; 6-phosphofructokinase 2: TIB1ST10_00725; ATP-dependent phosphofructokinase / diphosphate-dependent phosphofructokinase: TIB1ST10_00465.
4) D-Fructose 1,6-bisphosphate <=> Glycerone phosphate + D-Glyceraldehyde 3-phosphate (R01068, EC 4.1.2.13). Catalysed by fructose-bisphosphate aldolase, class I: TIB1ST10_10295; fructose-bisphosphate aldolase, class II: TIB1ST10_10235.
5) Glycerone phosphate <=> D-Glyceraldehyde 3-phosphate. D-Glyceraldehyde 3-phosphate <=> Glycerone phosphate (R01015, EC 5.3.1.1). Catalysed by triosephosphate isomerase (TIM): tpiA (TIB1ST10_04225).
6) D-Glyceraldehyde 3-phosphate <=> 3-Phospho-D-glyceroyl phosphate. D-Glyceraldehyde 3-phosphate + Orthophosphate + NAD+ <=> 3-Phospho-D-glyceroyl phosphate + NADH + H+ (R01061, EC 1.2.1.12). Catalysed by glyceraldehyde 3-phosphate dehydrogenase (phosphorylating): TIB1ST10_04215.
7) 3-Phospho-D-glyceroyl phosphate <=> 3-Phospho-D-glycerate. ATP + 3-Phospho-D-glycerate <=> ADP + 3-Phospho-D-glyceroyl phosphate (R01512, EC 2.7.2.3). Catalysed by phosphoglycerate kinase: TIB1ST10_04220.
8) 3-Phospho-D-glycerate <=> 2-Phospho-D-glycerate. 2-Phospho-D-glycerate <=> 3-Phospho-D-glycerate (R01518, EC 5.4.2.11). Catalysed by 2,3-bisphosphoglycerate-dependent phosphoglycerate mutase: TIB1ST10_01865, TIB1ST10_04180.
9) 2-Phospho-D-glycerate <=> Phosphoenolpyruvate. 2-Phospho-D-glycerate <=> Phosphoenolpyruvate + H2O (R00658, EC 4.2.1.11). Catalysed by enolase 1/2/3: eno (TIB1ST10_02810).
10) Phosphoenolpyruvate => Pyruvate. ATP + Pyruvate <=> ADP + Phosphoenolpyruvate (R00200, EC 2.7.1.40). Catalysed by pyruvate kinase: TIB1ST10_03970.

Reaction sequence 3:
1) Acetyl-CoA + Oxaloacetate <=> Citrate. Citrate + CoA <=> Acetyl-CoA + H2O + Oxaloacetate (R00351, EC 2.3.3.1). Catalysed by citrate synthase: TIB1ST10_07315, TIB1ST10_11580.
2) Citrate => Isocitrate. Citrate <=> cis-Aconitate + H2O (R01325, EC 4.2.1.3). Catalysed by aconitate hydratase: TIB1ST10_05445. Then: Isocitrate <=> cis-Aconitate + H2O (R01900, EC 4.2.1.3). Catalysed by aconitate hydratase: TIB1ST10_05445. Alternatively: Citrate <=> Isocitrate (R01324, EC 4.2.1.3). Catalysed by aconitate hydratase: TIB1ST10_05445.
3) Isocitrate => 2-Oxoglutarate. Isocitrate + NADP+ <=> Oxalosuccinate + NADPH + H+ (R01899, EC 1.1.1.42). Catalysed by isocitrate dehydrogenase: TIB1ST10_08935. Then: Oxalosuccinate <=> 2-Oxoglutarate + CO2 (R00268, EC 1.1.1.42). Catalysed by isocitrate dehydrogenase: TIB1ST10_08935. Alternatively: Isocitrate + NADP+ <=> 2-Oxoglutarate + CO2 + NADPH + H+ (R00267, EC 1.1.1.42). Catalysed by isocitrate dehydrogenase: TIB1ST10_08935.
4) 2-Oxoglutarate + Enzyme N6-(lipoyl)lysine => [Dihydrolipoyllysine-residue succinyltransferase] S-succinyldihydrolipoyllysine. 2-Oxoglutarate + Thiamin diphosphate <=> 3-Carboxy-1-hydroxypropyl-ThPP + CO2 (R00621, EC 1.2.4.2). Catalysed by multifunctional 2-oxoglutarate metabolism enzyme: kgd (TIB1ST10_06460). Then: 3-Carboxy-1-hydroxypropyl-ThPP + Enzyme N6-(lipoyl)lysine <=> [Dihydrolipoyllysine-residue succinyltransferase] S-succinyldihydrolipoyllysine + Thiamin diphosphate (R03316, EC 1.2.4.2). Catalysed by multifunctional 2-oxoglutarate metabolism enzyme: kgd. Alternatively: 2-Oxoglutarate + Enzyme N6-(lipoyl)lysine <=> [Dihydrolipoyllysine-residue succinyltransferase] S-succinyldihydrolipoyllysine + CO2 (R01700, EC 1.2.4.2). Catalysed by multifunctional 2-oxoglutarate metabolism enzyme: kgd.
5) [Dihydrolipoyllysine-residue succinyltransferase] S-succinyldihydrolipoyllysine => Succinyl-CoA + Enzyme N6-(dihydrolipoyl)lysine. Succinyl-CoA + Enzyme N6-(dihydrolipoyl)lysine <=> CoA + [Dihydrolipoyllysine-residue succinyltransferase] S-succinyldihydrolipoyllysine (R02570, EC 2.3.1.61). Catalysed by multifunctional 2-oxoglutarate metabolism enzyme: kgd.
6) Enzyme N6-(dihydrolipoyl)lysine => Enzyme N6-(lipoyl)lysine. Enzyme N6-(dihydrolipoyl)lysine + NAD+ <=> Enzyme N6-(lipoyl)lysine + NADH + H+ (R07618, EC 1.8.1.4). Catalysed by dihydrolipoyl dehydrogenase: TIB1ST10_06295.
- Alternative to steps 4-5: 2-Oxoglutarate <=> Succinyl-CoA. 2 Reduced ferredoxin + Succinyl-CoA + CO2 + 2 H+ <=> 2 Oxidized ferredoxin + 2-Oxoglutarate + CoA (R01197, EC 1.2.7.11, 1.2.7.3). Catalysed by 2-oxoglutarate/2-oxoacid ferredoxin oxidoreductase subunit alpha: TIB1ST10_09715; 2-oxoglutarate/2-oxoacid ferredoxin oxidoreductase subunit beta: TIB1ST10_09720.
7) Succinyl-CoA <=> Succinate. ATP + Succinate + CoA <=> ADP + Orthophosphate + Succinyl-CoA (R00405, EC 6.2.1.5). Catalysed by succinyl-CoA synthetase alpha subunit: TIB1ST10_09015; succinyl-CoA synthetase beta subunit: sucC (TIB1ST10_09020). Alternatively: Succinyl-CoA + Acetate <=> Acetyl-CoA + Succinate (R10343, EC 2.8.3.18). Catalysed by succinyl-CoA:acetate CoA-transferase: TIB1ST10_10435.
8) Succinate <=> Fumarate. Quinone + Succinate <=> Hydroquinone + Fumarate (R02164, EC 1.3.5.1). Catalysed by succinate dehydrogenase flavoprotein subunit: sdhA (TIB1ST10_04900), sdhA (TIB1ST10_07385); succinate dehydrogenase iron-sulfur subunit: TIB1ST10_04905, TIB1ST10_07380; succinate dehydrogenase cytochrome b subunit: TIB1ST10_04895, TIB1ST10_07390.
9) Fumarate <=> (S)-Malate. (S)-Malate <=> Fumarate + H2O (R01082, EC 4.2.1.2). Catalysed by fumarate hydratase, class II: fumC (TIB1ST10_11675).
10) (S)-Malate <=> Oxaloacetate. (S)-Malate + NAD+ <=> Oxaloacetate + NADH + H+ (R00342, EC 1.1.1.37). Catalysed by malate dehydrogenase: TIB1ST10_08945.

Reaction sequence 4:
1) Glycine + Lipoylprotein <=> [Protein]-S8-aminomethyldihydrolipoyllysine + CO2 (R03425, EC 1.4.4.2). Catalysed by glycine cleavage system P protein (glycine dehydrogenase): TIB1ST10_03840.
2) [Protein]-S8-aminomethyldihydrolipoyllysine + Tetrahydrofolate <=> Dihydrolipoylprotein + 5,10-Methylenetetrahydrofolate + Ammonia (R04125, EC 2.1.2.10). Catalysed by glycine cleavage system T protein (aminomethyltransferase): gcvT (TIB1ST10_03850).
3) Dihydrolipoylprotein => Lipoylprotein. Dihydrolipoylprotein + NAD+ <=> Lipoylprotein + NADH + H+ (R03815, EC 1.8.1.4). Catalysed by dihydrolipoyl dehydrogenase: TIB1ST10_06295.
4) From the substrate of step 2: Glycine + Tetrahydrofolate => Ammonia + 5,10-Methylenetetrahydrofolate. Glycine + Tetrahydrofolate + NAD+ <=> 5,10-Methylenetetrahydrofolate + Ammonia + CO2 + NADH + H+ (R01221, EC 1.4.1.27). Catalysed by glycine cleavage system P protein (glycine dehydrogenase): TIB1ST10_03840; dihydrolipoyl dehydrogenase: TIB1ST10_06295; glycine cleavage system T protein (aminomethyltransferase): gcvT; glycine cleavage system H protein: TIB1ST10_03845, TIB1ST10_05560.

Reaction sequence 5:
1) 3-Phospho-D-glycerate => 3-Phosphonooxypyruvate. 3-Phospho-D-glycerate + NAD+ <=> 3-Phosphonooxypyruvate + NADH + H+ (R01513, EC 1.1.1.95). Catalysed by D-3-phosphoglycerate dehydrogenase / 2-oxoglutarate reductase: TIB1ST10_06520.
2) 3-Phosphonooxypyruvate => O-Phospho-L-serine. O-Phospho-L-serine + 2-Oxoglutarate <=> 3-Phosphonooxypyruvate + L-Glutamate (R04173, EC 2.6.1.52). Catalysed by phosphoserine aminotransferase: TIB1ST10_02475.
3) O-Phospho-L-serine => L-Serine. O-Phospho-L-serine + H2O <=> L-Serine + Orthophosphate (R00582, EC 3.1.3.3). Catalysed by phosphoserine phosphatase: TIB1ST10_10425.

Reaction sequence 6:
1) Pyruvate + Thiamin diphosphate => 2-(alpha-Hydroxyethyl)thiamine diphosphate. Pyruvate + Thiamin diphosphate <=> 2-(alpha-Hydroxyethyl)thiamine diphosphate + CO2 (R00014, EC 1.2.4.1). Catalysed by pyruvate dehydrogenase E1 component: aceE (TIB1ST10_05085).
2) 2-(alpha-Hydroxyethyl)thiamine diphosphate + Enzyme N6-(lipoyl)lysine <=> [Dihydrolipoyllysine-residue acetyltransferase] S-acetyldihydrolipoyllysine + Thiamin diphosphate (R03270, EC 1.2.4.1). Catalysed by pyruvate dehydrogenase E1 component: aceE.
3) [Dihydrolipoyllysine-residue acetyltransferase] S-acetyldihydrolipoyllysine => Acetyl-CoA + Enzyme N6-(dihydrolipoyl)lysine. Acetyl-CoA + Enzyme N6-(dihydrolipoyl)lysine <=> CoA + [Dihydrolipoyllysine-residue acetyltransferase] S-acetyldihydrolipoyllysine (R02569, EC 2.3.1.12). Catalysed by pyruvate dehydrogenase E2 component (dihydrolipoyllysine-residue acetyltransferase): TIB1ST10_03580.
- Alternative to steps 1-3: Pyruvate => Acetyl-CoA. Pyruvate + CoA + NAD+ <=> Acetyl-CoA + CO2 + NADH + H+ (R00209, EC 1.2.1.104). Catalysed by pyruvate dehydrogenase E1 component: aceE; dihydrolipoyl dehydrogenase: TIB1ST10_06295; pyruvate dehydrogenase E2 component (dihydrolipoyllysine-residue acetyltransferase): TIB1ST10_03580. Alternatively: 2 Reduced ferredoxin + Acetyl-CoA + CO2 + 2 H+ <=> 2 Oxidized ferredoxin + Pyruvate + CoA (R01196, EC 1.2.7.1, 1.2.7.11). Catalysed by 2-oxoglutarate/2-oxoacid ferredoxin oxidoreductase subunit alpha: TIB1ST10_09715; 2-oxoglutarate/2-oxoacid ferredoxin oxidoreductase subunit beta: TIB1ST10_09720; pyruvate-ferredoxin/flavodoxin oxidoreductase: TIB1ST10_00815. Alternatively: Pyruvate + CoA + Oxidized flavodoxin <=> Acetyl-CoA + CO2 + Reduced flavodoxin (R10866, EC 1.2.8.1). Catalysed by pyruvate-ferredoxin/flavodoxin oxidoreductase: TIB1ST10_00815.
4) Enzyme N6-(dihydrolipoyl)lysine => Enzyme N6-(lipoyl)lysine. Reaction R07618 (TIB1ST10_06295), as in step 6 of reaction sequence 3.

Reaction sequence 7 (genes listed for only part of it):
1) D-Gluconic acid => 2-Dehydro-3-deoxy-D-gluconate. Reaction R01538. No gene is listed for this step.
2) 2-Dehydro-3-deoxy-D-gluconate => 2-Dehydro-3-deoxy-6-phospho-D-gluconate. ATP + 2-Dehydro-3-deoxy-D-gluconate <=> ADP + 2-Dehydro-3-deoxy-6-phospho-D-gluconate (R01541, EC 2.7.1.45). Catalysed by 2-dehydro-3-deoxygluconokinase: TIB1ST10_01895, TIB1ST10_04565.
3) 2-Dehydro-3-deoxy-6-phospho-D-gluconate <=> D-Glyceraldehyde 3-phosphate + Pyruvate (R05605, EC 4.1.2.14). Catalysed by 2-dehydro-3-deoxyphosphogluconate aldolase / (4S)-4-hydroxy-2-oxoglutarate aldolase: TIB1ST10_01900, TIB1ST10_10850.
4) D-Glyceraldehyde 3-phosphate <=> 3-Phospho-D-glyceroyl phosphate. Reaction R01061 (TIB1ST10_04215), as in step 6 of reaction sequence 2.
5) 3-Phospho-D-glyceroyl phosphate <=> 3-Phospho-D-glycerate. Reaction R01512 (TIB1ST10_04220), as in step 7 of reaction sequence 2.

Reaction sequence 8:
1) Propanoyl-CoA => (S)-Methylmalonyl-CoA. ATP + Propanoyl-CoA + HCO3- <=> ADP + Orthophosphate + (S)-Methylmalonyl-CoA (R01859, EC 6.4.1.3). Catalysed by acetyl-CoA/propionyl-CoA/long-chain acyl-CoA carboxylase, biotin carboxylase, biotin carboxyl carrier protein: TIB1ST10_08840; propionyl-CoA/long-chain acyl-CoA carboxylase carboxyl transferase subunit: TIB1ST10_08770.
2) (S)-Methylmalonyl-CoA => (R)-Methylmalonyl-CoA. (R)-Methylmalonyl-CoA <=> (S)-Methylmalonyl-CoA (R02765, EC 5.1.99.1). Catalysed by methylmalonyl-CoA/ethylmalonyl-CoA epimerase: TIB1ST10_05670.
3) (R)-Methylmalonyl-CoA <=> Succinyl-CoA (R00833, EC 5.4.99.2). Catalysed by methylmalonyl-CoA mutase: TIB1ST10_03080, TIB1ST10_03085.

Further reactions:
- Acetyl-CoA => Malonyl-CoA. ATP + Acetyl-CoA + HCO3- <=> ADP + Orthophosphate + Malonyl-CoA (R00742, EC 6.4.1.2). Catalysed by acetyl-CoA/propionyl-CoA/long-chain acyl-CoA carboxylase, biotin carboxylase, biotin carboxyl carrier protein: TIB1ST10_08840.
- 3-Methylfumaryl-CoA => (3S)-Citramalyl-CoA. 3-Methylfumaryl-CoA + H2O <=> (3S)-Citramalyl-CoA (R09282, EC 4.2.1.153). Catalysed by 3-methylfumaryl-CoA hydratase: TIB1ST10_11120.
- (2S)-Ethylmalonyl-CoA <=> (2R)-Ethylmalonyl-CoA (R09979, EC 5.1.99.1). Catalysed by methylmalonyl-CoA/ethylmalonyl-CoA epimerase: TIB1ST10_05670.
- D-Erythrose 4-phosphate + Glycerone phosphate => Sedoheptulose 1,7-bisphosphate. Sedoheptulose 1,7-bisphosphate <=> Glycerone phosphate + D-Erythrose 4-phosphate (R01829, EC 4.1.2.13). Catalysed by fructose-bisphosphate aldolase, class I: TIB1ST10_10295; fructose-bisphosphate aldolase, class II: TIB1ST10_10235.
- Pyruvate => Phosphoenolpyruvate. ATP + Pyruvate + Orthophosphate <=> AMP + Phosphoenolpyruvate + Diphosphate (R00206, EC 2.7.9.1). Catalysed by pyruvate, orthophosphate dikinase: TIB1ST10_10410.
- Hydrogen peroxide => Oxygen. 2 Hydrogen peroxide <=> Oxygen + 2 H2O (R00009, EC 1.11.1.6). Catalysed by catalase: TIB1ST10_00500.
- Glycine => L-Serine. 5,10-Methylenetetrahydrofolate + Glycine + H2O <=> Tetrahydrofolate + L-Serine (R00945, EC 2.1.2.1). Catalysed by glycine hydroxymethyltransferase: TIB1ST10_01890.
- (S)-Malate <=> Pyruvate. (S)-Malate + NAD+ <=> Pyruvate + CO2 + NADH + H+ (R00214, EC 1.1.1.38). Catalysed by malate dehydrogenase (oxaloacetate-decarboxylating): TIB1ST10_01610, TIB1ST10_04590.
- Formate + Tetrahydrofolate => 10-Formyltetrahydrofolate. Tetrahydrofolate + Formate + ATP <=> ADP + Orthophosphate + 10-Formyltetrahydrofolate (R00943, EC 6.3.4.3). Catalysed by formate--tetrahydrofolate ligase: TIB1ST10_00235.
- 10-Formyltetrahydrofolate => 5,10-Methenyltetrahydrofolate. 5,10-Methenyltetrahydrofolate + H2O <=> 10-Formyltetrahydrofolate + H+ (R01655, EC 3.5.4.9). Catalysed by methylenetetrahydrofolate dehydrogenase (NADP+) / methenyltetrahydrofolate cyclohydrolase: TIB1ST10_08960.
- 5,10-Methenyltetrahydrofolate => 5,10-Methylenetetrahydrofolate. 5,10-Methylenetetrahydrofolate + NADP+ <=> 5,10-Methenyltetrahydrofolate + NADPH (R01220, EC 1.5.1.5). Catalysed by methylenetetrahydrofolate dehydrogenase (NADP+) / methenyltetrahydrofolate cyclohydrolase: TIB1ST10_08960.
- 3-Oxopropanoate => Acetyl-CoA. 3-Oxopropanoate + CoA + NAD+ <=> Acetyl-CoA + CO2 + NADH + H+ (R00705, EC 1.2.1.18, 1.2.1.27). Catalysed by malonate-semialdehyde dehydrogenase (acetylating) / methylmalonate-semialdehyde dehydrogenase: TIB1ST10_02355.
- 3-Oxopropanoate => Acetyl-CoA. 3-Oxopropanoate + CoA + NADP+ <=> Acetyl-CoA + CO2 + NADPH + H+ (R00706, EC 1.2.1.18). Catalysed by malonate-semialdehyde dehydrogenase (acetylating) / methylmalonate-semialdehyde dehydrogenase: TIB1ST10_02355.
- L-Serine => O-Acetyl-L-serine. L-Serine + Acetyl-CoA <=> O-Acetyl-L-serine + CoA (R00586, EC 2.3.1.30). Catalysed by serine O-acetyltransferase: TIB1ST10_09070.
- D-Ribose 5-phosphate <=> 5-Phospho-alpha-D-ribose 1-diphosphate. ATP + D-Ribose 5-phosphate <=> AMP + 5-Phospho-alpha-D-ribose 1-diphosphate (R01049, EC 2.7.6.1). Catalysed by ribose-phosphate pyrophosphokinase: TIB1ST10_02735.
- (Z)-But-2-ene-1,2,3-tricarboxylate <=> (2S,3R)-3-Hydroxybutane-1,2,3-tricarboxylate. (2S,3R)-3-Hydroxybutane-1,2,3-tricarboxylate <=> (Z)-But-2-ene-1,2,3-tricarboxylate + H2O (R04425, EC 4.2.1.99). Catalysed by aconitate hydratase A / 2-methylisocitrate dehydratase: TIB1ST10_05445.
- 2-Oxoglutarate => Succinyl-CoA. 2-Oxoglutarate + CoA + NAD+ <=> Succinyl-CoA + CO2 + NADH + H+ (R08549, EC 1.2.1.105). Catalysed by dihydrolipoyl dehydrogenase: TIB1ST10_06295; multifunctional 2-oxoglutarate metabolism enzyme: kgd.
- alpha-D-Glucose 6-phosphate <=> beta-D-Fructose 6-phosphate (R02740, EC 5.3.1.9). Catalysed by glucose-6-phosphate isomerase: pgi.
- L-Serine => Ammonia + Pyruvate. L-Serine <=> Pyruvate + Ammonia (R00220, EC 4.3.1.17). Catalysed by L-serine dehydratase: TIB1ST10_02030.
- Ammonia => Carbamoyl phosphate. ATP + Ammonia + HCO3- <=> ADP + Carbamoyl phosphate + H2O (R00150, EC 2.7.2.2). Catalysed by carbamate kinase: TIB1ST10_03020.
- D-Gluconic acid => 6-Phospho-D-gluconate. ATP + D-Gluconic acid <=> ADP + 6-Phospho-D-gluconate (R01737, EC 2.7.1.12). Catalysed by gluconokinase: TIB1ST10_03825.

Name of this pathway: Carbon metabolism - Cutibacterium acnes 6609
KEGG pathway pcn01200
Class: Pathway map

Modules complete in this genome:
- Serine biosynthesis, glycerate-3P => serine (M00020)
- Cysteine biosynthesis, serine => cysteine (M00021)
- Citrate cycle, first carbon oxidation, oxaloacetate => 2-oxoglutarate (M00010)
- Citrate cycle, second carbon oxidation, 2-oxoglutarate => oxaloacetate (M00011)
- Glycolysis, core module involving three-carbon compounds (M00002)
- Pentose phosphate pathway (Pentose phosphate cycle) (M00004)
- PRPP biosynthesis, ribose-5P => PRPP (M00005)
- Pentose phosphate pathway, oxidative phase, glucose-6P => ribulose-5P (M00006)
- Glycolysis (Embden-Meyerhof pathway), glucose => pyruvate (M00001)
- Pentose phosphate pathway, non-oxidative phase, fructose-6P => ribose-5P (M00007)
- Citrate cycle (TCA cycle, Krebs cycle) (M00009)
- Glycine cleavage system (M00621)
- Pyruvate oxidation, pyruvate => acetyl-CoA (M00307)
